Fructose and mannose metabolism in an organism or community that the file does not name
Subsystem of workspaceTestingODEs (franciscozorrilla/Chalmers-iGEM2018), a genome-scale metabolic model of an organism or community that the file does not name. It holds 9 reactions.

reaction | equation | compartment | EC | gene rule | PMID
ATP:D-fructose 6-phosphotransferase | ATP + D-Fructose -> ADP + D-Fructose 6-phosphate | c_bth | 2.7.1.1, 2.7.1.4 | - | -
D-mannose-6-phosphate aldose-ketose-isomerase | D-Mannose 6-phosphate <-> D-Fructose 6-phosphate | c_bth | 5.3.1.8 | - | -
diphosphate:D-Fructose-6-phosphate 1-phosphotransferase | D-Fructose 6-phosphate + Diphosphate <-> D-Fructose 1,6-bisphosphate + Phosphate | c_bth | 2.7.1.90 | - | -
GDP:D-mannose-1-phosphate guanylyltransferase | GDP + D-Mannose 1-phosphate <-> GDP-D-mannose + Phosphate | c_bth | 2.7.7.22 | - | -
GTP:alpha-D-mannose-1-phosphate guanylyltransferase | GTP + D-Mannose 1-phosphate <-> GDP-D-mannose + Diphosphate | c_bth | 2.7.7.13 | - | -
D-Fructose 1-phosphate D-glyceraldehyde-3-phosphate-lyase | D-Fructose 1-phosphate <-> Dihydroxyacetone phosphate + D-Glyceraldehyde | c_bth | 4.1.2.13 | - | -
rxn02313 | NADP+ + Sorbitol 6-phosphate <-> NADPH + Sorbose 1-phosphate | c_bth | 1.1.1.- | - | -
ATP:L-fuculose 1-phosphotransferase | ATP + L-fuculose -> ADP + L-Fuculose 1-phosphate | c_bth | 2.7.1.51 | - | -
ATP:D-mannose 6-phosphotransferase | ATP + D-Mannose -> ADP + D-Mannose 6-phosphate | c_bth | 2.7.1.1 | - | -